One subsystem of BL7 (wtscott31/megasphaera-mjr8396c-gem), a genome-scale metabolic model of an organism or community that the file does not name: 3 reactions and 6 genes.

1. ATP phosphohydrolase (protein-secreting), EC 7.1.2.2
   H2O + ATP => Phosphate + H+ + ADP  (cytosol)
   Genes: APHX01000006_1_3 or APHX01000023_1_19 or APHX01000031_1_9 or APHX01000032_1_53 or APHX01000066_1_8
   KEGG R00086; MetaNetX MNXR96131

2. UTP:ammonia ligase(ADP-forming), EC 6.3.4.2
   NH3 + ATP + UTP => Phosphate + 2 H+ + ADP + CTP  (cytosol)
   Genes: APHX01000065_1_25
   KEGG R00571; MetaNetX MNXR96944

3. UTP:L-glutamine amido-ligase (ADP-forming), EC 6.3.4.2
   H2O + ATP + L-Glutamine + UTP => Phosphate + 2 H+ + ADP + L-Glutamate + CTP  (cytosol)
   Genes: APHX01000065_1_25
   KEGG R00573; MetaNetX MNXR96945

Genes: APHX01000006_1_3, APHX01000023_1_19, APHX01000031_1_9, APHX01000032_1_53, APHX01000066_1_8, APHX01000065_1_25

Subsystem: UTP and CTP dephosphorylation II